One subsystem of Path2Models BMID000000140490, a genome-scale metabolic model of Rhodospirillum photometricum DSM 122: 2 reactions and 5 genes.
The model assigns no subsystems; reactions are grouped by the KEGG pathway of their KEGG reaction, so a group may be only a fragment of its pathway. Arrows are two-way because the pipeline did not curate directions.

1. L-tyrosine:2-oxoglutarate aminotransferase, EC 2.6.1.1, 2.6.1.5, 2.6.1.57, 2.6.1.9
   2-oxoglutarate + L-tyrosine zwitterion ⇌ 3-(4-hydroxyphenyl)pyruvate + L-glutamate  (intracellular)
   Genes: RSPPHO_01344 or RSPPHO_01991 or RSPPHO_02633 or RSPPHO_02217

2. Prephenate:NAD+ oxidoreductase(decarboxylating), EC 1.3.1.12, 1.3.1.43, 1.3.1.52
   prephenate + NAD(+) ⇌ NADH(2-) + CO(2) + 3-(4-hydroxyphenyl)pyruvate  (intracellular)
   Genes: RSPPHO_02634

Genes: RSPPHO_01344, RSPPHO_01991, RSPPHO_02633, RSPPHO_02217, RSPPHO_02634

Subsystem: Novobiocin biosynthesis